Styrene degradation - Rhizobium sp. 32-5/1
KEGG pathway rhio00643
Organism: Rhizobium sp. 32-5/1 (Prokaryotes > Bacteria > Alphaproteobacteria > Rhizobium)
Derived from the reference map by orthology, which does not show that the pathway is active here.
Only part of this genome's gene assignments is listed here.
Class: Metabolism > Xenobiotics biodegradation and metabolism

## Reactions
* Homogentisate => 4-Maleylacetoacetate. Homogentisate + Oxygen <=> 4-Maleylacetoacetate (R02519, EC 1.13.11.5). Catalysed by homogentisate 1,2-dioxygenase: hmgA (P6U16_24740).
* Acrylonitrile => Acrylamide. Acrylamide <=> Acrylonitrile + H2O (R05379, EC 4.2.1.84). Catalysed by nitrile hydratase subunit alpha: nthA (P6U16_19970), nthA (P6U16_27115); nitrile hydratase subunit beta: nthB (P6U16_19975), nthB (P6U16_27120).
* Phenylacetonitrile => 2-Phenylacetamide. Phenylacetonitrile + H2O <=> 2-Phenylacetamide (R07854, EC 4.2.1.84). Catalysed by nitrile hydratase subunit alpha: nthA; nitrile hydratase subunit beta: nthB.
